Glycerophospholipid metabolism in Bacillus cereus var. anthracis (strain CI)
Subsystem of Path2Models BMID000000140500, a genome-scale metabolic model of Bacillus cereus var. anthracis (strain CI). It holds 28 reactions and 43 genes.
The model assigns no subsystems; reactions are grouped by the KEGG pathway of their KEGG reaction, so a group may be only a fragment of its pathway. Arrows are two-way because the pipeline did not curate directions.

- H(+) + CMP + 3-sn-phosphatidyl-L-serine <=> a CDP-diacylglycerol + L-serine in the intracellular. CDP-diacylglycerol:L-serine 3-phosphatidyltransferase (EC 2.7.8.8), encoded by BACI_c09930 or BACI_c14550 or MetaCyc_GHO7_969_MONOMER or MetaCyc_GHO7_1425_MONOMER. KEGG R01800.
- H(+) + diphosphate(3-) + a CDP-diacylglycerol <=> H(+) + a 1,2-diacylglycerol-3-phosphate + CTP(3-) in the intracellular. CTP:phosphatidate cytidyltransferase (EC 2.7.7.41), encoded by BACI_c37730 or MetaCyc_GHO7_3704_MONOMER. KEGG R01799.
- a 1,2-diacylglycerol-3-phosphate + CoA <=> 1-acyl-sn-glycerol 3-phosphate + acyl-CoA in the intracellular. acyl-CoA:1-acyl-sn-glycerol-3-phosphate 2-O-acyltransferase (EC 2.3.1.51), encoded by BACI_c02480 or BACI_c21970 or MetaCyc_GHO7_241_MONOMER or MetaCyc_GHO7_2147_MONOMER. KEGG R02241.
- CoA + 1-acyl-sn-glycerol 3-phosphate <=> acyl-CoA + sn-glycerol 3-phosphate(2-) in the intracellular. acyl-CoA:sn-glycerol-3-phosphate 1-O-acyltransferase (EC 2.3.1.15), encoded by BACI_c35490 or BACI_c38060. KEGG R00851.
- H2O + sn-glycerol 3-phosphate(2-) <=> H(+) + 1,2-diacyl-sn-glycerol + sn-glycerol 3-phosphate(2-) in the intracellular. Phosphatidylglycerol cholinephosphohydrolase (EC 3.1.4.3), encoded by BACI_c06850. KEGG R02027.
- H(+) + a 1,2-diacylglycerol-3-phosphate + ADP <=> ATP + 1,2-diacyl-sn-glycerol in the intracellular. ATP:1,2-diacylglycerol 3-phosphotransferase (EC 2.7.1.107), encoded by BACI_c42710 or MetaCyc_GHO7_4721_MONOMER or MetaCyc_GHO7_4187_MONOMER. KEGG R02240.
- H(+) + choline phosphate + 1,2-diacyl-sn-glycerol <=> a 1,2-diacyl-sn-glycero-3-phosphocholine + H2O in the intracellular. Phosphatidylcholine cholinephosphohydrolase (EC 3.1.4.3), encoded by BACI_c06850 or MetaCyc_GHO7_669_MONOMER. KEGG R01312.
- H(+) + a 1,2-diacylglycerol-3-phosphate + choline <=> a 1,2-diacyl-sn-glycero-3-phosphocholine + H2O in the intracellular. Phosphatidylcholine phosphatidohydrolase (EC 3.1.4.4), no gene assigned. KEGG R01310.
- H(+) + 2-acylglycerophosphocholine + fatty acid anion <=> H(+) + a 1,2-diacyl-sn-glycero-3-phosphocholine + H2O in the intracellular. Phosphatidylcholine 1-acylhydrolase (EC 3.1.1.32), no gene assigned. KEGG R01314, R01316.
- H(+) + fatty acid anion + 1-acylglycerophosphocholine <=> H(+) + a 1,2-diacyl-sn-glycero-3-phosphocholine + H2O in the intracellular. Phosphatidylcholine 2-acylhydrolase (EC 3.1.1.4), no gene assigned. KEGG R01313, R01315.
- H2O + sn-glycero-3-phosphoethanolamine zwitterion <=> phosphoethanolamine + 1,2-diacyl-sn-glycerol in the intracellular. Phosphatidylethanolamine ethanolaminephosphohydrolase (EC 3.1.4.3), encoded by BACI_c06850. KEGG R02052.
- 1,2-diacyl-sn-glycerol + phosphate <=> a 1,2-diacylglycerol-3-phosphate + H2O in the intracellular. 1,2-diacyl-sn-glycerol 3-phosphate phosphohydrolase (EC 3.1.3.4, 3.1.3.81), encoded by BACI_c42710 or MetaCyc_GHO7_5656_MONOMER. KEGG R02239.
- H(+) + a 1,2-diacylglycerol-3-phosphate + CDP <=> 1,2-diacyl-sn-glycerol + CTP(3-) in the intracellular. CTP:1,2-diacyl-sn-glycerol 3-phosphotransferase (EC 2.7.1.174), encoded by BACI_c42710. KEGG R09944.
- H2O + sn-glycero-3-phosphoethanolamine zwitterion <=> H(+) + ethanolamine + sn-glycerol 3-phosphate(2-) in the intracellular. sn-Glycero-3-phosphoethanolamine glycerophosphohydrolase (EC 3.1.4.2, 3.1.4.46), encoded by BACI_c06010 or BACI_c26420 or BACI_c34520 or BACI_c41350 or BACI_c53680. KEGG R01470.
- ethanolamine + 3-sn-phosphatidyl-L-serine <=> sn-glycero-3-phosphoethanolamine zwitterion + L-serine in the intracellular. L-1-phosphatidylethanolamine:L-serine phosphatidyltransferase (EC 2.7.8.29), encoded by BACI_c43060. KEGG R07376.
- H2O + 1-acyl-sn-glycero-3-phosphoethanolamine <=> H(+) + sn-glycero-3-phosphoethanolamine zwitterion + fatty acid anion in the intracellular. 1-Acyl-sn-glycero-3-phosphoethanolamine aldehydohydrolase (EC 3.1.1.5), encoded by BACI_c47560. KEGG R03416.
- H2O + 2-acyl-sn-glycero-3-phosphoethanolamine <=> sn-glycero-3-phosphoethanolamine zwitterion + fatty acid anion in the intracellular. L-2-Lysophosphatidylethanolamine aldehydohydrolase (EC 3.1.1.5), encoded by BACI_c47560. KEGG R03417.
- H2O + 2-acylglycerophosphocholine <=> H(+) + L-alpha-glycerophosphocholine + fatty acid anion in the intracellular. R02744 (EC 3.1.1.5), encoded by BACI_c47560. KEGG R02744, R02747.
- H2O + 1-acylglycerophosphocholine <=> L-alpha-glycerophosphocholine + fatty acid anion in the intracellular. 1-Acyl-sn-glycero-3-phosphocholine acylhydrolase (EC 3.1.1.4, 3.1.1.5), encoded by BACI_c47560. KEGG R02746, R07291.
- H2O + L-alpha-glycerophosphocholine <=> H(+) + sn-glycerol 3-phosphate(2-) + choline in the intracellular. sn-Glycero-3-phosphocholine glycerophosphohydrolase (EC 3.1.4.2, 3.1.4.46), encoded by BACI_c06010 or BACI_c26420 or BACI_c34520 or BACI_c41350 or BACI_c53680. KEGG R01030.
- H(+) + NADH(2-) + glycerone phosphate <=> sn-glycerol 3-phosphate(2-) + NAD(+) in the intracellular. sn-Glycerol-3-phosphate:NAD+ 2-oxidoreductase (EC 1.1.1.261, 1.1.1.8, 1.1.1.94), encoded by BACI_c15480. KEGG R00842.
- H(+) + NADPH + glycerone phosphate <=> NADP(+) + sn-glycerol 3-phosphate(2-) in the intracellular. sn-Glycerol-3-phosphate:NADP+ 2-oxidoreductase (EC 1.1.1.261, 1.1.1.94), encoded by BACI_c15480 or MetaCyc_GHO7_1512_MONOMER. KEGG R00844.
- H(+) + sn-glycerol 3-phosphate(2-) + FAD <=> H(+) + FADH2 + glycerone phosphate in the intracellular. sn-Glycerol-3-phosphate:(acceptor) 2-oxidoreductase (EC 1.1.5.3, 1.1.99.5), encoded by BACI_c10660. KEGG R00848.
- H(+) + CMP + 3-(3-sn-phosphatidyl)-sn-glycerol 1-phosphate <=> a CDP-diacylglycerol + sn-glycerol 3-phosphate(2-) in the intracellular. CDP-diacylglycerol:sn-glycerol-3-phosphate 3-phosphatidyltransferase (EC 2.7.8.5), encoded by BACI_c37320 or MetaCyc_GHO7_3664_MONOMER. KEGG R01801.
- H(+) + CMP + a cardiolipin <=> a CDP-diacylglycerol + sn-glycerol 3-phosphate(2-) in the intracellular. CDP-diacylglycerol:phosphatidylglycerol 3-phosphatidyltransferase (EC 2.7.8.-, 2.7.8.5), encoded by BACI_c06330 or BACI_c12310 or BACI_c17910 or BACI_c20160 or BACI_c53410 or MetaCyc_GHO7_617_MONOMER or MetaCyc_GHO7_1205_MONOMER or MetaCyc_GHO7_1752_MONOMER or MetaCyc_GHO7_1969_MONOMER. KEGG R02030.
- alditol + a cardiolipin <=> 2 sn-glycerol 3-phosphate(2-) in the intracellular. R07390 (EC 2.7.8.-), encoded by BACI_c06330 or BACI_c12310 or BACI_c17910 or BACI_c20160 or BACI_c53410 or MetaCyc_GHO7_617_MONOMER or MetaCyc_GHO7_1205_MONOMER or MetaCyc_GHO7_1752_MONOMER or MetaCyc_GHO7_1969_MONOMER. KEGG R07390.
- H2O + 3-(3-sn-phosphatidyl)-sn-glycerol 1-phosphate <=> sn-glycerol 3-phosphate(2-) + phosphate in the intracellular. Phosphatidylglycerophosphate phosphohydrolase (EC 3.1.3.27), encoded by MetaCyc_GHO7_1296_MONOMER or MetaCyc_GHO7_2220_MONOMER or MetaCyc_GHO7_4663_MONOMER. KEGG R02029.
- H(+) + 3-sn-phosphatidyl-L-serine <=> CO(2) + sn-glycero-3-phosphoethanolamine zwitterion in the intracellular. Phsophatidyl-L-serine carboxy-lyase (EC 4.1.1.65), encoded by BACI_c43060 or MetaCyc_GHO7_4222_MONOMER. KEGG R02055.